One subsystem of KBase model GCF_000189295.2, a genome-scale metabolic model of Pseudodesulfovibrio mercurii: 13 reactions and 8 genes.
The model file names no subsystems; reactions are grouped by the subsystem or pathway that their identifiers have in BiGG, VMH, KEGG or MetaCyc, so a group may be only a fragment of its pathway.

- L-Glutamine + Chorismate <-> L-Glutamate + ADC in the cytosol. chorismate:L-glutamine aminotransferase (EC 2.6.1.85), encoded by DND132_RS16100.
- ATP + L-Glutamate + Dihydropteroate -> ADP + Phosphate + H+ + Dihydrofolate in the cytosol. 7,8-dihydropteroate:L-glutamate ligase (ADP-forming) (EC 6.3.2.12, 6.3.2.17), encoded by DND132_RS04880.
- ATP + L-Glutamate + Tetrahydrofolate -> ADP + Phosphate + H+ + THF-L-glutamate in the cytosol. Tetrahydrofolate:L-glutamate gamma-ligase (ADP-forming) (EC 6.3.2.17), encoded by DND132_RS04880.
- ADC -> Pyruvate + H+ + ABEE in the cytosol. 4-amino-4-deoxychorismate pyruvate-lyase (EC 4.1.3.38), encoded by DND132_RS11550.
- ABEE + 2-Amino-4-hydroxy-6-hydroxymethyl-7-8-dihydropteridinediphosphate -> PPi + H+ + Dihydropteroate in the cytosol. 2-amino-4-hydroxy-6-hydroxymethyl-7,8-dihydropteridine-diphosphate:4-aminobenzoate 2-amino-4-hydroxydihydropteridine-6-methenyltransferase (EC 2.5.1.15), encoded by DND132_RS04490.
- ABEE + 6-hydroxymethyl dihydropterin <-> H2O + Dihydropteroate in the cytosol. 2-amino-4-hydroxy-6-hydroxymethyl-7,8-dihydropteridine:4-aminobenzoate 2-amino-4-hydroxydihydropteridine-6-methenyltransferase (EC 2.5.1.15), encoded by DND132_RS04490.
- H2O + GTP -> Formamidopyrimidine nucleoside triphosphate in the cytosol. GTP 8,9-hydrolase (EC 3.5.4.16), encoded by DND132_RS00165.
- H2O + Formamidopyrimidine nucleoside triphosphate <-> Formate + H+ + 2,5-Diaminopyrimidine nucleoside triphosphate in the cytosol. formamidopyrimidine nucleoside triphosphate amidohydrolase (EC 3.5.4.16), encoded by DND132_RS00165.
- 2,5-Diaminopyrimidine nucleoside triphosphate <-> 2,5-Diamino-6-(5'-triphosphoryl-3',4'-trihydroxy-2'-oxopentyl)- amino-4-oxopyrimidine in the cytosol. 2,5-Diaminopyrimidine nucleoside triphosphate mutase (EC 3.5.4.16), encoded by DND132_RS00165.
- 2,5-Diamino-6-(5'-triphosphoryl-3',4'-trihydroxy-2'-oxopentyl)- amino-4-oxopyrimidine -> H2O + 7,8-Dihydroneopterin 3'-triphosphate in the cytosol. 2-Amino-4-hydroxy-6-(erythro-1,2,3-trihydroxypropyl) dihydropteridine triphosphate hydrolase (EC 3.5.4.16), encoded by DND132_RS00165.
- 3 H2O + 7,8-Dihydroneopterin 3'-triphosphate -> 3 Phosphate + 3 H+ + Dihydroneopterin in the cytosol. 2-Amino-4-hydroxy-6-(erythro-1,2,3-trihydroxypropyl) dihydropteridine triphosphate phosphohydrolase (alkaline optimum) (EC 3.1.3.1), encoded by DND132_RS08090 and DND132_RS06490.
- Dihydroneopterin -> Glycolaldehyde + 6-hydroxymethyl dihydropterin in the cytosol. 2-amino-4-hydroxy-6-(D-erythro-1,2,3-trihydroxypropyl)-7,8-dihydropteridine glycolaldehyde-lyase (EC 4.1.2.25), no gene assigned.
- ATP + 6-hydroxymethyl dihydropterin <-> AMP + H+ + 2-Amino-4-hydroxy-6-hydroxymethyl-7-8-dihydropteridinediphosphate in the cytosol. ATP:2-amino-4-hydroxy-6-hydroxymethyl-7,8-dihydropteridine 6'-pyrophosphotransferase (EC 2.7.6.3), encoded by DND132_RS02370.

Genes: DND132_RS04490, DND132_RS00165, DND132_RS02370, DND132_RS08090, DND132_RS06490, DND132_RS11550, DND132_RS16100, DND132_RS04880

Subsystem: Folate biosynthesis